# Lipoic acid metabolism - Chlamydia trachomatis F/SW4
KEGG pathway cfs00785
Organism: Chlamydia trachomatis F/SW4 (Prokaryotes > Bacteria > Chlamydiota > Chlamydia)
Projected from a reference pathway through KEGG orthologs, so not all of it need apply to this organism.
Class: Metabolism > Metabolism of cofactors and vitamins

## Pyruvate oxidation, pyruvate => acetyl-CoA (module M00307, complete in this genome)
(1) Pyruvate + Thiamin diphosphate => 2-(alpha-Hydroxyethyl)thiamine diphosphate. Pyruvate + Thiamin diphosphate <=> 2-(alpha-Hydroxyethyl)thiamine diphosphate + CO2 (R00014, EC 1.2.4.1). Catalysed by pyruvate dehydrogenase E1 component subunit alpha: pdhA (FSW4_2471); pyruvate dehydrogenase E1 component subunit beta: pdhB (FSW4_2481).
(2) 2-(alpha-Hydroxyethyl)thiamine diphosphate + Enzyme N6-(lipoyl)lysine <=> [Dihydrolipoyllysine-residue acetyltransferase] S-acetyldihydrolipoyllysine + Thiamin diphosphate (R03270, EC 1.2.4.1). Catalysed by pyruvate dehydrogenase E1 component subunit alpha: pdhA; pyruvate dehydrogenase E1 component subunit beta: pdhB.
(3) [Dihydrolipoyllysine-residue acetyltransferase] S-acetyldihydrolipoyllysine => Acetyl-CoA + Enzyme N6-(dihydrolipoyl)lysine. Acetyl-CoA + Enzyme N6-(dihydrolipoyl)lysine <=> CoA + [Dihydrolipoyllysine-residue acetyltransferase] S-acetyldihydrolipoyllysine (R02569, EC 2.3.1.12). Catalysed by pyruvate dehydrogenase E2 component (dihydrolipoyllysine-residue acetyltransferase): pdhC (FSW4_2491).
Alternative to steps 1-3: Pyruvate => Acetyl-CoA. Pyruvate + CoA + NAD+ <=> Acetyl-CoA + CO2 + NADH + H+ (R00209, EC 1.2.1.104). Catalysed by pyruvate dehydrogenase E1 component subunit alpha: pdhA; pyruvate dehydrogenase E1 component subunit beta: pdhB; dihydrolipoyl dehydrogenase: lpdA (FSW4_5671); pyruvate dehydrogenase E2 component (dihydrolipoyllysine-residue acetyltransferase): pdhC.
(4) Enzyme N6-(dihydrolipoyl)lysine <=> Enzyme N6-(lipoyl)lysine. Enzyme N6-(dihydrolipoyl)lysine + NAD+ <=> Enzyme N6-(lipoyl)lysine + NADH + H+ (R07618, EC 1.8.1.4). Catalysed by dihydrolipoyl dehydrogenase: lpdA.

## Lipoic acid biosynthesis, plants and bacteria, octanoyl-ACP => dihydrolipoyl-E2/H (module M00881, partly present)
(1) Octanoyl-[acp] => [Lipoyl-carrier protein E2]-N6-octanoyl-L-lysine. Reaction R12427. No gene is listed for this step.
(2) [Lipoyl-carrier protein E2]-N6-octanoyl-L-lysine => Enzyme N6-(dihydrolipoyl)lysine. [Lipoyl-carrier protein E2]-N6-octanoyl-L-lysine + [Fe-S] cluster scaffold protein carrying a [4Fe-4S]2+ cluster + 2 S-Adenosyl-L-methionine + 2 Reduced [2Fe-2S] ferredoxin + 8 H+ <=> Enzyme N6-(dihydrolipoyl)lysine + [Fe-S] cluster scaffold protein + 2 Hydrogen sulfide + 4 Fe2+ + 2 L-Methionine + 2 5'-Deoxyadenosine + 2 Oxidized [2Fe-2S] ferredoxin (R12423, EC 2.8.1.8). Catalysed by lipoyl synthase: lipA (FSW4_5681).
(3) From the substrate of step 1: Octanoyl-[acp] => [Glycine cleavage system H]-N6-octanoyl-L-lysine. Reaction R12428. No gene is listed for this step.
(4) [Glycine cleavage system H]-N6-octanoyl-L-lysine => Dihydrolipoylprotein. [Glycine cleavage system H]-N6-octanoyl-L-lysine + [Fe-S] cluster scaffold protein carrying a [4Fe-4S]2+ cluster + 2 S-Adenosyl-L-methionine + 2 Reduced [2Fe-2S] ferredoxin + 8 H+ <=> Dihydrolipoylprotein + [Fe-S] cluster scaffold protein + 2 Hydrogen sulfide + 4 Fe2+ + 2 L-Methionine + 2 5'-Deoxyadenosine + 2 Oxidized [2Fe-2S] ferredoxin (R12424, EC 2.8.1.8). Catalysed by lipoyl synthase: lipA.

## Further reactions
Dihydrolipoylprotein <=> Lipoylprotein. Dihydrolipoylprotein + NAD+ <=> Lipoylprotein + NADH + H+ (R03815, EC 1.8.1.4). Catalysed by dihydrolipoyl dehydrogenase: lpdA.
2-Oxoglutarate + Thiamin diphosphate => 3-Carboxy-1-hydroxypropyl-ThPP. 2-Oxoglutarate + Thiamin diphosphate <=> 3-Carboxy-1-hydroxypropyl-ThPP + CO2 (R00621, EC 1.2.4.2). Catalysed by 2-oxoglutarate dehydrogenase E1 component: sucA (FSW4_0551).
3-Carboxy-1-hydroxypropyl-ThPP + Enzyme N6-(lipoyl)lysine <=> [Dihydrolipoyllysine-residue succinyltransferase] S-succinyldihydrolipoyllysine + Thiamin diphosphate (R03316, EC 1.2.4.2). Catalysed by 2-oxoglutarate dehydrogenase E1 component: sucA.
Links Thiamin diphosphate + 3-Methyl-2-oxobutanoic acid and 2-Methyl-1-hydroxypropyl-ThPP. 3-Methyl-2-oxobutanoic acid + Thiamin diphosphate <=> 2-Methyl-1-hydroxypropyl-ThPP + CO2 (R07599, EC 1.2.4.4). Catalysed by 2-oxoisovalerate dehydrogenase E1 component: FSW4_3451.
Links 2-Methyl-1-hydroxypropyl-ThPP + Enzyme N6-(lipoyl)lysine and Thiamin diphosphate + [Dihydrolipoyllysine-residue (2-methylpropanoyl)transferase] S-(2-methylpropanoyl)dihydrolipoyllysine. 2-Methyl-1-hydroxypropyl-ThPP + Enzyme N6-(lipoyl)lysine <=> [Dihydrolipoyllysine-residue (2-methylpropanoyl)transferase] S-(2-methylpropanoyl)dihydrolipoyllysine + Thiamin diphosphate (R07600, EC 1.2.4.4). Catalysed by 2-oxoisovalerate dehydrogenase E1 component: FSW4_3451.
Links Thiamin diphosphate + 4-Methyl-2-oxopentanoate and 3-Methyl-1-hydroxybutyl-ThPP. 4-Methyl-2-oxopentanoate + Thiamin diphosphate <=> 3-Methyl-1-hydroxybutyl-ThPP + CO2 (R07601, EC 1.2.4.4). Catalysed by 2-oxoisovalerate dehydrogenase E1 component: FSW4_3451.
Links 3-Methyl-1-hydroxybutyl-ThPP + Enzyme N6-(lipoyl)lysine and Thiamin diphosphate + [Dihydrolipoyllysine-residue (2-methylpropanoyl)transferase] S-(3-methylbutanoyl)dihydrolipoyllysine. 3-Methyl-1-hydroxybutyl-ThPP + Enzyme N6-(lipoyl)lysine <=> [Dihydrolipoyllysine-residue (2-methylpropanoyl)transferase] S-(3-methylbutanoyl)dihydrolipoyllysine + Thiamin diphosphate (R07602, EC 1.2.4.4). Catalysed by 2-oxoisovalerate dehydrogenase E1 component: FSW4_3451.
Links Thiamin diphosphate + (S)-3-Methyl-2-oxopentanoic acid and 2-Methyl-1-hydroxybutyl-ThPP. (S)-3-Methyl-2-oxopentanoic acid + Thiamin diphosphate <=> 2-Methyl-1-hydroxybutyl-ThPP + CO2 (R07603, EC 1.2.4.4). Catalysed by 2-oxoisovalerate dehydrogenase E1 component: FSW4_3451.
Links 2-Methyl-1-hydroxybutyl-ThPP + Enzyme N6-(lipoyl)lysine and Thiamin diphosphate + [Dihydrolipoyllysine-residue (2-methylpropanoyl)transferase] S-(2-methylbutanoyl)dihydrolipoyllysine. 2-Methyl-1-hydroxybutyl-ThPP + Enzyme N6-(lipoyl)lysine <=> [Dihydrolipoyllysine-residue (2-methylpropanoyl)transferase] S-(2-methylbutanoyl)dihydrolipoyllysine + Thiamin diphosphate (R07604, EC 1.2.4.4). Catalysed by 2-oxoisovalerate dehydrogenase E1 component: FSW4_3451.
[Dihydrolipoyllysine-residue succinyltransferase] S-glutaryldihydrolipoyllysine => Enzyme N6-(dihydrolipoyl)lysine + Glutaryl-CoA. Glutaryl-CoA + Enzyme N6-(dihydrolipoyl)lysine <=> CoA + [Dihydrolipoyllysine-residue succinyltransferase] S-glutaryldihydrolipoyllysine (R02571, EC 2.3.1.61). Catalysed by 2-oxoglutarate dehydrogenase E2 component (dihydrolipoamide succinyltransferase): sucB (FSW4_0561), sucB_1 (FSW4_4061).
[Dihydrolipoyllysine-residue succinyltransferase] S-succinyldihydrolipoyllysine => Succinyl-CoA + Enzyme N6-(dihydrolipoyl)lysine. Succinyl-CoA + Enzyme N6-(dihydrolipoyl)lysine <=> CoA + [Dihydrolipoyllysine-residue succinyltransferase] S-succinyldihydrolipoyllysine (R02570, EC 2.3.1.61). Catalysed by 2-oxoglutarate dehydrogenase E2 component (dihydrolipoamide succinyltransferase): sucB, sucB_1.
(R)-Lipoate => Lipoyl-AMP. ATP + (R)-Lipoate <=> Diphosphate + Lipoyl-AMP (R07770, EC 6.3.1.20). Catalysed by lipoate---protein ligase: lplA (FSW4_2871), lplA_1 (FSW4_5091).
Octanoic acid => [Lipoyl-carrier protein E2]-N6-octanoyl-L-lysine. ATP + Octanoic acid + Lipoyl-carrier protein E2 <=> [Lipoyl-carrier protein E2]-N6-octanoyl-L-lysine + AMP + Diphosphate (R12429, EC 6.3.1.20). Catalysed by lipoate---protein ligase: lplA, lplA_1.
(R)-Lipoate => Lipoylprotein. ATP + (R)-Lipoate + Glycine cleavage system H <=> Lipoylprotein + AMP + Diphosphate (R12433, EC 6.3.1.20). Catalysed by lipoate---protein ligase: lplA, lplA_1.
Dihydrolipoate => Dihydrolipoyl-AMP. ATP + Dihydrolipoate <=> Dihydrolipoyl-AMP + Diphosphate (R12434). Catalysed by lipoate---protein ligase: lplA, lplA_1.
(R)-Lipoate => Enzyme N6-(lipoyl)lysine. ATP + (R)-Lipoate + Lipoyl-carrier protein E2 <=> Enzyme N6-(lipoyl)lysine + AMP + Diphosphate (R12449, EC 6.3.1.20). Catalysed by lipoate---protein ligase: lplA, lplA_1.

## Other genes on the map
gcsH (FSW4_2841): glycine cleavage system H protein [K02437]

## Modules complete in this genome
Pyruvate oxidation, pyruvate => acetyl-CoA (M00307)
